# Biosynthesis of various plant secondary metabolites - Pseudomonas sp. TCU-HL1
KEGG pathway pset00999
Organism: Pseudomonas sp. TCU-HL1 (Prokaryotes > Bacteria > other Gammaproteobacteria > Pseudomonas)
The steps and any description are KEGG's general ones. This genome's genes are matched to them by orthology.
Class: Metabolism > Biosynthesis of other secondary metabolites

Reactions:
  L-Methionine => S-Adenosyl-L-methionine. Orthophosphate + Diphosphate + S-Adenosyl-L-methionine <=> ATP + L-Methionine + H2O (R00177, EC 2.5.1.6). Catalysed by S-adenosylmethionine synthetase: THL1_319.
  3-Dehydroshikimate => 3,5-Dehydroshikimate. 3-Dehydroshikimate + NADP+ <=> 3,5-Dehydroshikimate + NADPH + H+ (R12885, EC 1.1.1.25). Catalysed by shikimate dehydrogenase: THL1_27.
